Transport reactions in Homo sapiens (part 15 of 22)
Subsystem of blankName (saracardoso/Metabolic_Models), a genome-scale metabolic model of Homo sapiens. It holds 4034 reactions and 586 genes.

- 26-hydroxycholesterol [cytosol] -> 26-hydroxycholesterol [extracellular]. Transport of 26-Hydroxycholesterol, Extracellular Space, within Lipoproteins, no gene assigned. PMID 10998465.
- cholest-5-ene-3beta,7alpha,24(S)-triol [endoplasmic reticulum] -> cholest-5-ene-3beta,7alpha,24(S)-triol [cytosol]. 24 Trihydroxy Cholesterol Transport (EC 6.2.1.7), no gene assigned. MetaNetX MNXR105239. Closed in the default model.
- cholest-5-ene-3beta,7alpha,24(S)-triol [cytosol] -> cholest-5-ene-3beta,7alpha,24(S)-triol [extracellular]. 24 Trihydroxy Cholesterol Transport (EC 6.2.1.7), no gene assigned. MetaNetX MNXR105239. Closed in the default model.
- cholest-5-ene-3beta,7alpha,25-triol [endoplasmic reticulum] -> cholest-5-ene-3beta,7alpha,25-triol [cytosol]. 25 Trihydroxy Cholesterol Transport (EC 6.2.1.7), no gene assigned. MetaNetX MNXR105240. Closed in the default model.
- cholest-5-ene-3beta,7alpha,25-triol [cytosol] -> cholest-5-ene-3beta,7alpha,25-triol [extracellular]. 25 Trihydroxy Cholesterol Transport (EC 6.2.1.7), no gene assigned. MetaNetX MNXR105240. Closed in the default model.
- cholest-5-ene-3beta,7alpha,27-triol [endoplasmic reticulum] -> cholest-5-ene-3beta,7alpha,27-triol [cytosol]. 27 Trihydroxy Cholesterol Transport, no gene assigned. MetaNetX MNXR105241. Closed in the default model.
- cholest-5-ene-3beta,7alpha,27-triol [cytosol] -> cholest-5-ene-3beta,7alpha,27-triol [extracellular]. 27 Trihydroxy Cholesterol Transport, no gene assigned. MetaNetX MNXR105241. Closed in the default model.
- arachidonate [lysosome] -> arachidonate [endoplasmic reticulum]. Transport Reaction, no gene assigned. PMID 11023036, 12739169, 12856180, 12883891, 1554704, 18021224, 4553030, 793184, 8725559, 8781017. MetaNetX MNXR95918.
- palmitate [lysosome] -> palmitate [endoplasmic reticulum]. Transport Reaction, no gene assigned. PMID 11023036, 12739169, 12856180, 12883891, 1554704, 18021224, 4553030, 793184, 8725559, 8781017. Closed in the default model.
- stearidonic acid [lysosome] -> stearidonic acid [endoplasmic reticulum]. Solute Carrier Family 27 (Fatty Acid Transporter), Member 5 Tcdb:4.C.1.1.5 Tcdb:4.C.1.1.8, encoded by SLC27A5. PMID 11023036, 12739169, 12856180, 12883891, 1554704, 18021224, 4553030, 793184, 8725559, 8781017. MetaNetX MNXR104604. Closed in the default model.
- linoleate [lysosome] -> linoleate [endoplasmic reticulum]. Vesicular Transport, no gene assigned. PMID 11023036, 12739169, 12856180, 12883891, 1554704, 18021224, 4553030, 793184, 8725559, 8781017. MetaNetX MNXR101107.
- choloyl-CoA [endoplasmic reticulum] <-> choloyl-CoA [cytosol]. Postulated Transport Reaction, no gene assigned. PMID 10884298, 6469982. MetaNetX MNXR105412.
- choloyl-CoA [cytosol] -> choloyl-CoA [peroxisome]. MAR01656, no gene assigned. PMID 10884298, 6469982. MetaNetX MNXR105412. Closed in the default model.
- choloyl-CoA [cytosol] + H+ [inner mitochondria] -> choloyl-CoA [mitochondria] + H+ [mitochondria]. MAR07758, encoded by DBI.
- 25(R)DHCA-CoA [endoplasmic reticulum] + ATP [endoplasmic reticulum] + H2O [endoplasmic reticulum] -> 25(R)DHCA-CoA [peroxisome] + ADP [endoplasmic reticulum] + H+ [endoplasmic reticulum] + Pi [endoplasmic reticulum]. Postulated Transport Reaction, no gene assigned. PMID 12543708, 17034878. MetaNetX MNXR105423. Closed in the default model.
- ATP [peroxisome] + H2O [peroxisome] + taurocholate [peroxisome] -> ADP [peroxisome] + H+ [peroxisome] + Pi [peroxisome] + taurocholate [extracellular]. Vesicular Transport, no gene assigned. PMID 12663868, 14716480, 15209530, 15297262, 1599411, 17416343, 9068608. Rhea 50053, 50052; MetaNetX MNXR104744. Closed in the default model.
- ATP [peroxisome] + H2O [peroxisome] + taurochenodeoxycholate [peroxisome] -> ADP [peroxisome] + H+ [peroxisome] + Pi [peroxisome] + taurochenodeoxycholate [extracellular]. Vesicular Transport, no gene assigned. PMID 15297262, 17416343. Rhea 50065, 50064; MetaNetX MNXR105431. Closed in the default model.
- gamma-linolenate [lysosome] -> gamma-linolenate [endoplasmic reticulum]. Vesicular Transport (EC 3.1.1.13), no gene assigned. PMID 11023036, 12739169, 12856180, 12883891, 1554704, 18021224, 4553030, 793184, 8725559, 8781017. MetaNetX MNXR101114. Closed in the default model.
- oleate [lysosome] -> oleate [endoplasmic reticulum]. Vesicular Transport (EC 3.1.1.13), no gene assigned. PMID 11023036, 12739169, 12856180, 12883891, 1554704, 18021224, 4553030, 793184, 8725559, 8781017. MetaNetX MNXR99110. Closed in the default model.
- palmitolate [lysosome] -> palmitolate [endoplasmic reticulum]. Vesicular Transport (EC 3.1.1.13), no gene assigned. PMID 11023036, 12739169, 12856180, 12883891, 1554704, 18021224, 4553030, 793184, 8725559, 8781017. MetaNetX MNXR99102. Closed in the default model.
- linolenate [lysosome] -> linolenate [endoplasmic reticulum]. Vesicular Transport, no gene assigned. PMID 11023036, 12739169, 12856180, 12883891, 1554704, 18021224, 4553030, 793184, 8725559, 8781017. MetaNetX MNXR101110. Closed in the default model.
- dihomo-gamma-linolenate [lysosome] -> dihomo-gamma-linolenate [endoplasmic reticulum]. Vesicular Transport, no gene assigned. PMID 11023036, 12739169, 12856180, 12883891, 1554704, 18021224, 4553030, 793184, 8725559, 8781017. MetaNetX MNXR97504. Closed in the default model.
- formaldehyde [extracellular] <-> formaldehyde [cytosol]. Free Diffusion (EC 4.2.1.1), no gene assigned. PMID 10938543, 11493685, 12713833, 12747791, 14640555, 17259996, 17504134, 17826101, 7011879, 7672338. MetaNetX MNXR99238.
- formaldehyde [cytosol] -> formaldehyde [mitochondria]. MAR08532, no gene assigned. MetaNetX MNXR99281. Closed in the default model.
- formaldehyde [cytosol] -> formaldehyde [peroxisome]. MAR03867, no gene assigned. Closed in the default model.
- formaldehyde [cytosol] -> formaldehyde [lysosome]. MAR08531, no gene assigned. MetaNetX MNXR99270. Closed in the default model.
- Pi [cytosol] -> Pi [extracellular]. Facilitated Diffusion (EC 4.2.1.1), no gene assigned. PMID 10938543, 11493685, 12713833, 12747791, 14640555, 17259996, 17504134, 17826101, 7011879, 7672338. Rhea 32824, 32823; MetaNetX MNXR102871. Closed in the default model.
- palmitoleoyl-CoA [cytosol] <-> palmitoleoyl-CoA [mitochondria]. Postulated Transport Reaction (EC 2.3.1.86), no gene assigned. MetaNetX MNXR105477.
- gamma-linolenoyl-CoA [cytosol] -> gamma-linolenoyl-CoA [endoplasmic reticulum]. Utilized Transport, no gene assigned. PMID 10049700, 10574970, 11389679, 11557028, 11564694, 12824232, 12930836, 14574404, 16288981, 911815. MetaNetX MNXR101111. Closed in the default model.
- dihomo-gamma-linolenoyl-CoA [cytosol] <-> dihomo-gamma-linolenoyl-CoA [endoplasmic reticulum]. Utilized Transport, no gene assigned. PMID 10049700, 10574970, 11389679, 11557028, 11564694, 12824232, 12930836, 14574404, 16288981, 911815. MetaNetX MNXR106330.
- 1.5 Na+ [extracellular] + Pi [extracellular] <-> 1.5 Na+ [cytosol] + Pi [cytosol]. Phosphate Transport In/Out via Na+ Symporter, encoded by SLC20A1 or SLC20A2. PMID 12759754. MetaNetX MNXR102875.
- O-acetylcarnitine [peroxisome] -> O-acetylcarnitine [cytosol]. Transport of Acetylcarnitine from Peroxisomes to Cytosol, encoded by SLC25A20. PMID 11257506. MetaNetX MNXR95412. Closed in the default model.
- O-acetylcarnitine [cytosol] -> O-acetylcarnitine [mitochondria]. O-Acetylcarnintine Transport into Mitochondria via Diffusion (EC 3.1.3.2), encoded by SLC25A20. PMID 14598172, 977593. MetaNetX MNXR95412. Closed in the default model.
- Na+ [cytosol] + O-acetylcarnitine [cytosol] <-> Na+ [extracellular] + O-acetylcarnitine [extracellular]. Transport of O-Acetylcarnitine, encoded by SLC22A5.
- O-acetylcarnitine [extracellular] -> O-acetylcarnitine [cytosol]. Transport of Acetyl Carnitine, no gene assigned. Closed in the default model.
- 4,8-dimethylnonanoylcarnitine [peroxisome] -> 4,8-dimethylnonanoylcarnitine [cytosol]. Transport of Dimethylnonanoylcarnitine from Peroxisomes to Cytosol, encoded by SLC25A20. MetaNetX MNXR96433. Closed in the default model.
- (4Z,7Z,10Z,13Z,16Z)-docosapentaenoyl-CoA [cytosol] + ATP [cytosol] + H2O [cytosol] -> (4Z,7Z,10Z,13Z,16Z)-docosapentaenoyl-CoA [peroxisome] + ADP [cytosol] + H+ [cytosol] + Pi [cytosol]. Transport of Docosapentenoylcoa into Peroxisomes., encoded by ABCD1 and ABCD2. PMID 18854420. MetaNetX MNXR97195. Closed in the default model.
- ATP [cytosol] + H2O [cytosol] + 13-Docosenoyl Coenzyme A [cytosol] -> ADP [cytosol] + H+ [cytosol] + Pi [cytosol] + 13-Docosenoyl Coenzyme A [peroxisome]. Transport of 13-Docosenoylcoa into Peroxisomes, encoded by ABCD1 and ABCD2. PMID 18854420. Closed in the default model.
- ATP [cytosol] + docosanoyl-CoA [cytosol] + H2O [cytosol] -> ADP [cytosol] + docosanoyl-CoA [peroxisome] + H+ [cytosol] + Pi [cytosol]. Transport of Behenoylcoa into Peroxisomes, encoded by ABCD1 and ABCD2. PMID 18854420. MetaNetX MNXR97683. Closed in the default model.
- (15Z)-tetracosenoyl-CoA [cytosol] + ATP [cytosol] + H2O [cytosol] -> (15Z)-tetracosenoyl-CoA [peroxisome] + ADP [cytosol] + H+ [cytosol] + Pi [cytosol]. Transport of Nervonylcoa into Peroxisomes, encoded by ABCD1 and ABCD2. PMID 18854420. MetaNetX MNXR102021. Closed in the default model.
- ATP [cytosol] + H2O [cytosol] + phytanoyl-CoA [cytosol] -> ADP [cytosol] + H+ [cytosol] + phytanoyl-CoA [peroxisome] + Pi [cytosol]. Transport of Phytanoylcoa from Cytosol to Peroxisomes., encoded by ABCD3. PMID 11356164. MetaNetX MNXR104292. Closed in the default model.
- (6Z,9Z,12Z,15Z)-octadecatetraenoyl-CoA [cytosol] + ATP [cytosol] + H2O [cytosol] -> ADP [cytosol] + H+ [cytosol] + Pi [cytosol] + (6Z,9Z,12Z,15Z)-octadecatetraenoyl-CoA [peroxisome]. Transport of Stearidonylcoa into Peroxisomes., encoded by ABCD1. MetaNetX MNXR104601. Closed in the default model.
- H+ [extracellular] + D-alanyl-D-alanine [extracellular] -> H+ [cytosol] + D-alanyl-D-alanine [cytosol]. Transport of Alanylalanine by the Apical Pept1 Amino Acid Transporters, encoded by SLC15A1. PMID 7858848, 14965252, 14977407, 10330047. MetaNetX MNXR95676.
- H+ [extracellular] + carnosine [extracellular] -> carnosine [cytosol] + H+ [cytosol]. Transport of L-Carnosine by the Apical Pept1 Amino Acid Transporters, encoded by SLC15A1. PMID 7858848, 14965252, 14977407, 10330047. Rhea 64405, 64404; MetaNetX MNXR96451. Closed in the default model.
- carnosine [extracellular] <-> carnosine [cytosol]. Transport of Carnosine, no gene assigned.
- Glycyl-Glycine [extracellular] -> Glycyl-Glycine [cytosol]. Transport of Glycyl-Glycine by the Apical Pept1 Amino Acid Transporters, encoded by SLC15A1. PMID 7858848, 14965252, 14977407, 10330047. MetaNetX MNXR100346.
- H+ [extracellular] + Glycyl-Phenylalanine [extracellular] -> H+ [cytosol] + Glycyl-Phenylalanine [cytosol]. Transport of Glycylphenylalanine by the Apical Pept1 Amino Acid Transporters, encoded by SLC15A1. PMID 7858848, 14965252, 14977407, 10330047. MetaNetX MNXR100358. Closed in the default model.
- H+ [extracellular] + Glycylsarcosine [extracellular] -> H+ [cytosol] + Glycylsarcosine [cytosol]. Transport of Glycylsarcosine by the Apical Pept1 Amino Acid Transporters, encoded by SLC15A1. PMID 7858848, 14965252, 14977407, 10330047. MetaNetX MNXR100362.
- H+ [lysosome] + histidine [lysosome] -> H+ [cytosol] + histidine [cytosol]. Transport of L-Histidine by Hpt3 Or Hpt4 Peptide Transporters, encoded by SLC15A3 or SLC15A4. PMID 16289537, 12905028, 17681807. MetaNetX MNXR100645.
- H+ [extracellular] + Leucyl-Glycine [extracellular] -> H+ [cytosol] + Leucyl-Glycine [cytosol]. Transport of Leucylglycine by the Apical Pept1 Amino Acid Transporters, encoded by SLC15A1. PMID 7858848, 14965252, 14977407, 10330047. MetaNetX MNXR101043. Closed in the default model.
- H2O + Leucyl-Glycine -> glycine + leucine in the cytosol. Hydrolysis of Leucylglycine, no gene assigned. MetaNetX MNXR101042. Closed in the default model.
- alpha-tocopherol [cytosol] + ATP [cytosol] + H2O [cytosol] -> ADP [cytosol] + alpha-tocopherol [extracellular] + H+ [cytosol] + Pi [cytosol]. Efflux of Alpha-Tocopherol into the Lyphatics in Chylomicrons, encoded by ABCA1. PMID 15213020, 17320165. MetaNetX MNXR105204. Closed in the default model.
- D-3-amino-isobutanoate [cytosol] <-> D-3-amino-isobutanoate [mitochondria]. Transport of 3Aib_D into Mitochondria, no gene assigned. MetaNetX MNXR94852.
- SAH [mitochondria] <-> SAH [cytosol]. Diffusion of S-Adenosyl-L-Homocysteine, no gene assigned. PMID 8283303. MetaNetX MNXR95626.
- ubiquinone [extracellular] <-> ubiquinone [cytosol]. Transport of Q10, no gene assigned. MetaNetX MNXR97066.
- dATP [cytosol] -> dATP [mitochondria]. Transport of dATP into Mitochondria, no gene assigned. PMID 16816105, 17403938. MetaNetX MNXR97176. Closed in the default model.
- dCTP [cytosol] -> dCTP [mitochondria]. Transport of dCTP into Mitochondria, no gene assigned. PMID 16816105, 17403938. MetaNetX MNXR97204. Closed in the default model.
- dGTP [cytosol] -> dGTP [mitochondria]. Transport of dGTP into Mitochondria, no gene assigned. PMID 16816105, 17403938. MetaNetX MNXR97327. Closed in the default model.
- DHAP [mitochondria] -> DHAP [cytosol]. Transport of Dihydroxyacetone Phosphate into Cytosol, no gene assigned. MetaNetX MNXR97366. Closed in the default model.
- DHAP [cytosol] -> DHAP [peroxisome]. MAR04393, no gene assigned. PMID 17045662. MetaNetX MNXR97366. Closed in the default model.
- DHAP [extracellular] <-> DHAP [cytosol]. Transport of Dihydroxyacetone Phosphate, no gene assigned.
- dTTP [cytosol] -> dTTP [mitochondria]. Transport of dTTP into Mitochondria, no gene assigned. PMID 16816105, 17403938. MetaNetX MNXR97660. Closed in the default model.
- H2O + FMN -> Pi + riboflavin in the extracellular. Acid Phosphatase (FMN), Extracellular, encoded by ACP1 or ALPI. Rhea 35588, 35587; MetaNetX MNXR95393. Closed in the default model.
- riboflavin [cytosol] <-> riboflavin [extracellular]. MAR06505, no gene assigned. Rhea 35018, 35015; MetaNetX MNXR104033.
- ATP [cytosol] + H2O [cytosol] + riboflavin [extracellular] -> ADP [cytosol] + H+ [cytosol] + Pi [cytosol] + riboflavin [cytosol]. MAR08730, encoded by SLC52A3. Rhea 61353, 61352; MetaNetX MNXR104031. Closed in the default model.
- ATP [cytosol] + H2O [cytosol] + riboflavin [cytosol] -> ADP [cytosol] + H+ [cytosol] + Pi [cytosol] + riboflavin [extracellular]. Secretion of Riboflavin, encoded by SLC52A1 or SLC52A2. PMID 21854757, 20463145. Rhea 61353, 61352; MetaNetX MNXR104032. Closed in the default model.
- H+ [cytosol] + K+ [extracellular] -> H+ [extracellular] + K+ [cytosol]. K Transport, no gene assigned. MetaNetX MNXR100939. Closed in the default model.
- malate [peroxisome] -> malate [cytosol]. Transport Reaction for Malate, no gene assigned. PMID 17173541. MetaNetX MNXR101367. Closed in the default model.
- NAD+ [cytosol] -> NAD+ [mitochondria]. Transport of NAD into Mitochondria, no gene assigned. MetaNetX MNXR101900. Closed in the default model.
- H2O + pantetheine -> pantothenate + cysteamine in the extracellular. (R)-Pantetheine Amidohydrolase, no gene assigned. MetaNetX MNXR103049. Closed in the default model.
- O2 + cysteamine -> H+ + hypotaurine in the extracellular. Cysteamine:Oxygen Oxidoreductase, Extracellular, no gene assigned. Rhea 14410, 14409; MetaNetX MNXR96988. Closed in the default model.
- Na+ [extracellular] + pantothenate [extracellular] -> Na+ [cytosol] + pantothenate [cytosol]. MAR04721, encoded by SLC5A6. PMID 10334869, 12603856, 17024033, 9516450. MetaNetX MNXR103054.
- pantothenate [cytosol] -> pantothenate [extracellular]. Release of Pantothenate, no gene assigned. PMID 21749321. MetaNetX MNXR103051. Closed in the default model.
- ATP [cytosol] + H2O [cytosol] + 2 Na+ [extracellular] + pantothenate [extracellular] -> ADP [cytosol] + H+ [cytosol] + 2 Na+ [cytosol] + pantothenate [cytosol] + Pi [cytosol]. MAR08930, encoded by SLC5A6. MetaNetX MNXR103055.
- pantothenate [extracellular] <-> pantothenate [cytosol]. Transport of (R)-Pantothenate, no gene assigned. MetaNetX MNXR103051.
- 2 Na+ [extracellular] + pantothenate [extracellular] -> 2 Na+ [cytosol] + pantothenate [cytosol]. MAR09607, encoded by SLC5A6.
- ATP [cytosol] + H2O [cytosol] + Na+ [extracellular] + pantothenate [extracellular] -> ADP [cytosol] + H+ [cytosol] + Na+ [cytosol] + pantothenate [cytosol] + Pi [cytosol]. Pantothenate Sodium Symporter Ii, encoded by SLC5A6. PMID 10329687, 10334869, 12646417, 15561972, 9516450. MetaNetX MNXR103055.
- PPi [cytosol] -> PPi [mitochondria]. Diphopshate Transporter, Mitochondrial, no gene assigned. MetaNetX MNXR103112. Closed in the default model.
- ATP + H+ + phosphopantetheine -> PPi + dephospho-CoA in the extracellular. Phosphopantetheine Adenylyltransferase, Extracellular, no gene assigned. MetaNetX MNXR95892. Closed in the default model.
- ubiquinol [cytosol] <-> ubiquinol [extracellular]. Transport of Ubiquinol into Lymph, no gene assigned. PMID 17482886. MetaNetX MNXR103390.
- S-Sulfo-L-Cysteine [cytosol] -> S-Sulfo-L-Cysteine [extracellular]. Secretion of Sulfocysteine into Extracellular Space, no gene assigned. PMID 2621485. MetaNetX MNXR104356. Closed in the default model.
- ubiquinol [mitochondria] <-> ubiquinol [cytosol]. Transport of Ubiquinol into Cytosol, no gene assigned. MetaNetX MNXR103390.
- ubiquinone [cytosol] -> ubiquinone [mitochondria]. Transport of Ubiquinone into Mitochondria, no gene assigned. MetaNetX MNXR97066. Closed in the default model.
- 4-hydroxyphenylpyruvate [extracellular] <-> 4-hydroxyphenylpyruvate [cytosol]. Transport of 3- (4-Hydroxyphenyl)Pyruvate, no gene assigned. MetaNetX MNXR94846.
- 4-hydroxyphenylpyruvate [cytosol] + H+ [cytosol] -> 4-hydroxyphenylpyruvate [mitochondria] + H+ [mitochondria]. MAR06781, no gene assigned. MetaNetX MNXR94845. Closed in the default model.
- 3-methyl-2-oxobutyrate [extracellular] <-> 3-methyl-2-oxobutyrate [cytosol]. Transport of 3-Methyl-2-Oxobutanoate, no gene assigned. MetaNetX MNXR94924.
- 3-methyl-2-oxobutyrate [cytosol] -> 3-methyl-2-oxobutyrate [mitochondria]. MAR03746, no gene assigned. Closed in the default model.
- 3-methyl-2-oxobutyrate [cytosol] + H+ [cytosol] -> 3-methyl-2-oxobutyrate [mitochondria] + H+ [mitochondria]. 3-Methyl-2-Oxobutanoate Mitochondrial Transport via Proton Symport, no gene assigned. PMID 8428987. MetaNetX MNXR94923. Closed in the default model.
- 2-oxo-3-methylvalerate [extracellular] <-> 2-oxo-3-methylvalerate [cytosol]. Transport of 3-Methyl-2-Oxopentanoate, no gene assigned. MetaNetX MNXR94926.
- 2-oxo-3-methylvalerate [cytosol] + H+ [cytosol] -> 2-oxo-3-methylvalerate [mitochondria] + H+ [mitochondria]. MAR08093, no gene assigned. MetaNetX MNXR94927. Closed in the default model.
- 4-methyl-2-oxopentanoate [extracellular] <-> 4-methyl-2-oxopentanoate [cytosol]. Transport of 4-Methyl-2-Oxopentanoate, no gene assigned. MetaNetX MNXR95035.
- 4-methyl-2-oxopentanoate [cytosol] + H+ [cytosol] -> 4-methyl-2-oxopentanoate [mitochondria] + H+ [mitochondria]. MAR08099, no gene assigned. MetaNetX MNXR95034. Closed in the default model.
- 5-methylthioadenosine [extracellular] -> 5-methylthioadenosine [cytosol]. Transport of 5-S-Methyl-5-Thioadenosine, no gene assigned. MetaNetX MNXR95087. Closed in the default model.
- 2 Na+ [extracellular] + 5-oxoproline [extracellular] <-> 5-oxoproline [cytosol] + 2 Na+ [cytosol]. Transport of 5-Oxoprolinate, no gene assigned. MetaNetX MNXR95092.
- SAH [extracellular] -> SAH [cytosol]. Transport of S-Adenosyl-L-Homocysteine, no gene assigned. MetaNetX MNXR95626. Closed in the default model.
- AICAR [extracellular] <-> AICAR [cytosol]. Transport of 5-Amino-1- (5-Phospho-D-Ribosyl)Imidazole-4-Carboxamide (EC 1.1.1.44), no gene assigned. MetaNetX MNXR95641.
- anthranilate [extracellular] <-> anthranilate [cytosol]. Transport of Anthranilate, no gene assigned. MetaNetX MNXR95845.
- N-carbamoyl-L-aspartate [extracellular] -> N-carbamoyl-L-aspartate [cytosol]. Transport of N-Carbamoyl-L-Aspartate, no gene assigned. MetaNetX MNXR96462. Closed in the default model.
- Na+ [extracellular] + glyceraldehyde [extracellular] <-> glyceraldehyde [cytosol] + Na+ [cytosol]. Transport of Glyceraldehyde, no gene assigned.
- H+ [extracellular] + 3-ureidopropionate [extracellular] -> 3-ureidopropionate [cytosol] + H+ [cytosol]. Transport of 3-Ureidopropionate, no gene assigned. Closed in the default model.
- 3-ureidopropionate [extracellular] -> 3-ureidopropionate [cytosol]. Transport of 3-Ureidopropionate, no gene assigned. Closed in the default model.
- 4-hydroxy-2-quinolinecarboxylic acid [extracellular] -> 4-hydroxy-2-quinolinecarboxylic acid [cytosol]. Transport of Kynurenic Acid, no gene assigned. Closed in the default model.
- 3-hydroxyanthranilate [extracellular] <-> 3-hydroxyanthranilate [cytosol]. Transport of 3-Hydroxyanthranilate, no gene assigned.
- 2-phospho-D-glycerate [extracellular] <-> 2-phospho-D-glycerate [cytosol]. Transport of 2-Phospho-D-Glycerate, no gene assigned.
- phosphocholine [extracellular] <-> phosphocholine [cytosol]. Transport of Choline Phosphate, no gene assigned.
- phosphocholine [cytosol] -> phosphocholine [lysosome]. MAR08244, no gene assigned. MetaNetX MNXR96707. Closed in the default model.
- phosphocholine [cytosol] -> phosphocholine [Golgi apparatus]. MAR08243, no gene assigned. MetaNetX MNXR96703. Closed in the default model.
- phosphocholine [cytosol] -> phosphocholine [nucleus]. Choline Phosphate Intracellular Transport, no gene assigned. Closed in the default model.
- L-cystathionine [extracellular] <-> L-cystathionine [cytosol]. Transport of Cystine, no gene assigned.
- dCMP [extracellular] <-> dCMP [cytosol]. Transport of dCMP, no gene assigned.
- dimethylglycine [extracellular] <-> dimethylglycine [cytosol]. Transport of Dimethylglycine, no gene assigned.
- dimethylglycine [cytosol] -> dimethylglycine [mitochondria]. MAR08438, no gene assigned. MetaNetX MNXR97522. Closed in the default model.
- fumarate [extracellular] <-> fumarate [cytosol]. Transport of Fumarate, no gene assigned. MetaNetX MNXR99715.
- fumarate [cytosol] + Pi [mitochondria] -> fumarate [mitochondria] + Pi [cytosol]. MAR03971, encoded by SLC25A10. MetaNetX MNXR99716. Closed in the default model.
- fumarate [cytosol] + thiosulfate [mitochondria] -> fumarate [mitochondria] + thiosulfate [cytosol]. MAR06521, encoded by SLC25A10. MetaNetX MNXR99710. Closed in the default model.
- fumarate [cytosol] + sulfite [mitochondria] -> fumarate [mitochondria] + sulfite [cytosol]. MAR08741, encoded by SLC25A10. MetaNetX MNXR99716. Closed in the default model.
- fumarate [cytosol] + sulfate [mitochondria] -> fumarate [mitochondria] + sulfate [cytosol]. MAR08742, encoded by SLC25A10. MetaNetX MNXR99710. Closed in the default model.
- sn-glycerol-3-PC [extracellular] <-> sn-glycerol-3-PC [cytosol]. Transport of Glycerophosphocholine, no gene assigned. MetaNetX MNXR99874.
- glucuronate [extracellular] <-> glucuronate [cytosol]. Transport of D-Glucuronate, no gene assigned.
- glucuronate [cytosol] + H+ [cytosol] <-> glucuronate [lysosome] + H+ [lysosome]. MAR08887, encoded by SLC17A5. MetaNetX MNXR100234.
- glucuronate [cytosol] -> glucuronate [endoplasmic reticulum]. MAR08886, no gene assigned. MetaNetX MNXR100235. Closed in the default model.
- xanthine [extracellular] <-> xanthine [cytosol]. Transport of Xanthine, no gene assigned. MetaNetX MNXR105226.
- xanthine [cytosol] -> xanthine [peroxisome]. MAR04647, no gene assigned. Closed in the default model.
- xanthosine-5-phosphate [extracellular] -> xanthosine-5-phosphate [cytosol]. Transport of XMP, no gene assigned. Closed in the default model.
- xanthosine [extracellular] <-> xanthosine [cytosol]. Transport of Xanthosine, no gene assigned.
- 3-phospho-D-glycerate [extracellular] <-> 3-phospho-D-glycerate [cytosol]. Transport of 3-Phospho-D-Glycerate, no gene assigned.
- 3-phospho-D-glycerate [cytosol] -> 3-phospho-D-glycerate [mitochondria]. MAR04367, no gene assigned. PMID 4358819. MetaNetX MNXR94974. Closed in the default model.
- UDP-glucuronate [extracellular] <-> UDP-glucuronate [cytosol]. Transport of UDP-Glucuronate, no gene assigned.
- UDP-glucuronate [cytosol] + UDP-N-acetylglucosamine [cytosol] -> 2 H+ [cytosol] + hyaluronan biosynthesis, precursor 1 [extracellular] + 2 UDP [cytosol]. MAR07568 (EC 2.4.1.212), encoded by HAS3 or HAS1 or HAS2. MetaNetX MNXR100558. Closed in the default model.
- hyaluronan biosynthesis, precursor 1 [extracellular] + UDP-glucuronate [cytosol] + UDP-N-acetylglucosamine [cytosol] -> 2 H+ [cytosol] + hyaluronate [extracellular] + 2 UDP [cytosol]. MAR07569 (EC 2.4.1.212), encoded by HAS3 or HAS1 or HAS2. MetaNetX MNXR100559. Closed in the default model.
- hyaluronate [extracellular] -> hyaluronate [lysosome]. MAR07570, no gene assigned. MetaNetX MNXR100564.
- IMP [extracellular] <-> IMP [cytosol]. Transport of IMP, no gene assigned.
- sn-glycerol-3-phosphate [extracellular] <-> sn-glycerol-3-phosphate [cytosol]. Transport of Glycerophosphoric Acid, no gene assigned.
- Pi [mitochondria] + sn-glycerol-3-phosphate [cytosol] -> Pi [cytosol] + sn-glycerol-3-phosphate [mitochondria]. MAR06389, encoded by SLC37A1. PMID 12811562. MetaNetX MNXR100321.
- sn-glycerol-3-phosphate [cytosol] -> sn-glycerol-3-phosphate [mitochondria]. MAR08891, no gene assigned. MetaNetX MNXR100308. Closed in the default model.
- sn-glycerol-3-phosphate [cytosol] -> sn-glycerol-3-phosphate [peroxisome]. MAR05414, no gene assigned. PMID 17045662. MetaNetX MNXR100308. Closed in the default model.
- Glycerol 2-Phosphate <-> sn-glycerol-3-phosphate in the cytosol. Formation of Glycerol-3-Phosphate (EC 3.1.1.4), no gene assigned. PMID 182119, 3829393.
- nicotinate ribonucleotide [extracellular] -> nicotinate ribonucleotide [cytosol]. Transport of Nicotinate D-Ribonucleotide, no gene assigned. Closed in the default model.
- nicotinate ribonucleotide [cytosol] -> nicotinate ribonucleotide [nucleus]. MAR04275, no gene assigned. MetaNetX MNXR101961. Closed in the default model.
- orotidine-5-phosphate [extracellular] -> orotidine-5-phosphate [cytosol]. Transport of Orotidylic Acid, no gene assigned. Closed in the default model.
- ATP [cytosol] + H2O [cytosol] + heme [cytosol] -> ADP [cytosol] + H+ [cytosol] + heme [extracellular] + Pi [cytosol]. Heme Transport by ABCg2, encoded by ABCG2. Closed in the default model.
- argininosuccinate [cytosol] -> argininosuccinate [extracellular]. Transport of L-Arginosuccinic Acid, no gene assigned.
- azelaic acid [cytosol] <-> azelaic acid [extracellular]. Transport of Azelaic Acid (C08261, Azelate), Extracellular, no gene assigned.
- 3-Methyl-Thio-Propionate [cytosol] -> 3-Methyl-Thio-Propionate [extracellular]. Secretion of 3-Methyl-Thio-Propionate (EC 3.1.1.3), no gene assigned. PMID 3899101, 3085650, 1770796, 3689352. Closed in the default model.
- H+ [cytosol] + Phenyllactate [cytosol] -> H+ [extracellular] + Phenyllactate [extracellular]. Transport of Phenyl Lactate (EC 3.1.1.4), no gene assigned. Closed in the default model.
- 21-hydroxypregnenolone [cytosol] + ATP [cytosol] + H2O [cytosol] -> ADP [cytosol] + H+ [cytosol] + Pi [cytosol] + 21-hydroxypregnenolone [extracellular]. Transport of 21-Hydroxypregnenolone, Active Transport (EC 3.1.1.4), no gene assigned. Closed in the default model.
- 21-hydroxypregnenolone [cytosol] <-> 21-hydroxypregnenolone [extracellular]. Transport of 21-Hydroxypregnenolone, Diffusion (EC 3.1.1.4), no gene assigned.
- 4-hydroxyphenyllactate [cytosol] + H+ [cytosol] <-> H+ [extracellular] + 4-hydroxyphenyllactate [extracellular]. Transport of 3- (4-Hydroxyphenyl)Lactate (EC 3.1.1.4), no gene assigned.
- 3-(3-Hydroxy-Phenyl)Propionate Hydroxy Derivative Glucuronide [cytosol] <-> 3-(3-Hydroxy-Phenyl)Propionate Hydroxy Derivative Glucuronide [extracellular]. Transport of 3- (3-Hydroxy-Phenyl)Propionate Hydroxy Derivative Glucuronide into Urine (EC 3.1.1.4), no gene assigned. PMID 11375750.
- hydracrylate [cytosol] <-> hydracrylate [extracellular]. Transpot of 3-Hydroxypropionate (EC 3.1.1.4), no gene assigned.
- 3-methoxytyramine [cytosol] -> 3-methoxytyramine [extracellular]. Transport of 3-Methoxytyramine, Diffusion (EC 3.1.1.4), no gene assigned. Closed in the default model.
- 3-ureidoisobutyrate [cytosol] -> 3-ureidoisobutyrate [extracellular]. Transport of 3-Ureidoisobutyrate, Diffusion (EC 3.1.1.4), no gene assigned. Closed in the default model.
- 4-acetamidobutanoate [extracellular] <-> 4-acetamidobutanoate [cytosol]. Diffusion of 4-Acetamidobutanoate (EC 3.1.1.4), no gene assigned.
- gamma-butyrobetaine [cytosol] + Na+ [cytosol] <-> Na+ [extracellular] + gamma-butyrobetaine [extracellular]. Transport of 4- (Trimethylammonio)Butanoate, Sodium Symport (EC 3.1.1.4), no gene assigned.
- gamma-butyrobetaine [cytosol] + H+ [cytosol] -> H+ [extracellular] + gamma-butyrobetaine [extracellular]. Transport of 4- (Trimethylammonio)Butanoate, Proton Symport (EC 3.1.1.4), no gene assigned. Closed in the default model.
- 5,6-Dihydrouracil [cytosol] + Na+ [cytosol] <-> Na+ [extracellular] + 5,6-Dihydrouracil [extracellular]. Transport of 5, 6-Dihydrouracil, Sodium Symport (EC 3.1.1.4), no gene assigned.
- 5,6-Dihydrouracil [cytosol] -> 5,6-Dihydrouracil [extracellular]. Transport of 5, 6-Dihydrouracil, Diffusion (EC 3.1.1.4), no gene assigned. Closed in the default model.
- 5(S)-HPETE [cytosol] + ATP [cytosol] + H2O [cytosol] -> ADP [cytosol] + H+ [cytosol] + Pi [cytosol] + 5(S)-HPETE [extracellular]. Transport of 5(S)-HPETE, Active Transport (EC 3.1.1.4), no gene assigned. PMID 9831619, 5555776, 23104810. Closed in the default model.
- 5(S)-HPETE [cytosol] <-> 5(S)-HPETE [extracellular]. Transport of 5(S)-HPETE, Diffusion (EC 3.1.1.4), no gene assigned.
- D-Arabitol [extracellular] -> D-Arabitol [cytosol]. D-Arabitol Transport via Diffusion (EC 3.1.1.4), no gene assigned. Closed in the default model.
- H+ [extracellular] + D-Arabitol [extracellular] <-> H+ [cytosol] + D-Arabitol [cytosol]. D-Arabitol Transport in via Proton Symporter (EC 3.1.1.4), no gene assigned. MetaNetX MNXR95189.
- N-acetyl-L-glutamate [cytosol] -> N-acetyl-L-glutamate [extracellular]. Transport of N-Acetyl-L-Glutamate, Diffusion (EC 3.1.1.4), no gene assigned. Closed in the default model.
- Acetyl-Glycine [mitochondria] <-> Acetyl-Glycine [cytosol]. Intra-Cellular Transport of Acetyl-Glycine (EC 3.1.1.4), no gene assigned. PMID 24816252.
- Acetyl-Glycine [cytosol] <-> Acetyl-Glycine [extracellular]. Extracellular Transport of Acetyl-Glycine (EC 3.1.1.4), no gene assigned. PMID 24816252.
- Acetyl-L-Lysine [mitochondria] -> Acetyl-L-Lysine [cytosol]. Intracellular Transport of Acetyl-Lysine (EC 3.1.1.4), no gene assigned. Closed in the default model.
- Acetyl-L-Lysine [cytosol] -> Acetyl-L-Lysine [extracellular]. Transport of Acetyl-Lysine, Extracellular (EC 3.1.1.4), no gene assigned. Closed in the default model.
- N-acetylornithine [cytosol] <-> N-acetylornithine [extracellular]. Diffusion of N(2)-Acetyl-L-Ornithine (EC 3.1.1.4), no gene assigned.
- Acetyl-Threonine [mitochondria] -> Acetyl-Threonine [cytosol]. Intra-Cellular Transport of Acetyl-Threonine (EC 3.1.1.4), no gene assigned. PMID 24816252. Closed in the default model.
- Acetyl-Threonine [cytosol] -> Acetyl-Threonine [extracellular]. Extracellular Transport of Acetyl-Threonine (EC 3.1.1.4), no gene assigned. PMID 24816252. Closed in the default model.
- Adipic Acid [cytosol] <-> Adipic Acid [extracellular]. Transport of Adipic Acid, Diffusion (EC 3.1.1.4), no gene assigned. PMID 20086080, 16829065, 19801636, 10446294.
- 2-Hydroxyadipic Acid [cytosol] -> 2-Hydroxyadipic Acid [extracellular]. Secretion of 2-Hydroxyadipic Acid (EC 3.1.1.4), no gene assigned. Closed in the default model.
- allantoin [cytosol] <-> allantoin [extracellular]. Transport of Allantoin (EC 3.1.1.4), no gene assigned. MetaNetX MNXR95771.
- SAM [cytosol] <-> SAM [extracellular]. Transport of S-Adenosyl-L-Methionine, Paracellular Transport (EC 3.1.1.4), no gene assigned. PMID 15901349.
- 19-Hydroxyandrost-4-Ene-3,17-Dione [cytosol] -> 19-Hydroxyandrost-4-Ene-3,17-Dione [extracellular]. Secretion of 19-Hydroxyandrost-4-Ene-3, 17-Dione (EC 3.1.2.2), no gene assigned. Closed in the default model.
- biliverdin [cytosol] + Na+ [cytosol] -> Na+ [extracellular] + biliverdin [extracellular]. Transport of Biliverdin (EC 3.1.2.2), no gene assigned. Closed in the default model.
- (S)-2-aminobutanoate [cytosol] <-> (S)-2-aminobutanoate [extracellular]. (S)-2-Aminobutanoate (EC 3.1.2.2), no gene assigned.
- Na+ [cytosol] + N-acetylmethionine [cytosol] -> Na+ [extracellular] + N-acetylmethionine [extracellular]. Transport of N-Acetylmethionine, Extracellular (EC 3.1.4.2), encoded by SLC13A3. PMID 15337171, 21554324. Closed in the default model.
- N-acetylmethionine [cytosol] -> N-acetylmethionine [mitochondria]. Transport of N-Acetylmethionine, Intracellular (EC 3.5.1.17), no gene assigned. PMID 15337171, 21554324. Closed in the default model.
- lithocholate [endoplasmic reticulum] -> lithocholate [cytosol]. Transport of Lithocholate, Intracellular, no gene assigned. Closed in the default model.
- lithocholate [peroxisome] -> lithocholate [cytosol]. Transport of Lithocholate, Intracellular, no gene assigned. Closed in the default model.
- 3alpha,12alpha-dihydroxy-5beta-cholanate [cytosol] + ATP [cytosol] + H2O [cytosol] -> ADP [cytosol] + H+ [cytosol] + Pi [cytosol] + 3alpha,12alpha-dihydroxy-5beta-cholanate [extracellular]. Transport of Deoxycholate, encoded by ABCB11 or ABCC3 or ABCC11.
- 13(S)-HPODE [cytosol] + ATP [cytosol] + H2O [cytosol] -> ADP [cytosol] + H+ [cytosol] + Pi [cytosol] + 13(S)-HPODE [extracellular]. Transport of 13(S)-HPODE, Active, no gene assigned. PMID 9831619, 5555776, 23104810. Closed in the default model.
- 13(S)-HPODE [cytosol] <-> 13(S)-HPODE [extracellular]. Transport of 13(S)-HPODE, Diffusion, no gene assigned.
- 5(S)-HETE [cytosol] + ATP [cytosol] + H2O [cytosol] -> ADP [cytosol] + H+ [cytosol] + Pi [cytosol] + 5(S)-HETE [extracellular]. Transport of 5(S)-HETE, Active Transport, no gene assigned. PMID 9831619, 5555776, 23104810. Closed in the default model.
- 5(S)-HETE [cytosol] <-> 5(S)-HETE [extracellular]. Transport of 5(S)-HETE, Diffusion, no gene assigned.
- ATP [cytosol] + H2O [cytosol] + taurodeoxycholate [cytosol] -> ADP [cytosol] + H+ [cytosol] + Pi [cytosol] + taurodeoxycholate [extracellular]. Transport of Taurodeoxycholate, encoded by ABCB11 or ABCC3 or ABCC11. Rhea 50081, 50080.
- prostaglandin A2 [mitochondria] -> prostaglandin A2 [cytosol]. Transport of Prostaglandin A2, Intracellular, no gene assigned. Closed in the default model.
- prostaglandin J2 [cytosol] -> prostaglandin J2 [extracellular]. Transport of Prostaglandin J2, Diffusion, no gene assigned. Closed in the default model.
- H+ [cytosol] + lipoxin A4 [cytosol] <-> H+ [extracellular] + lipoxin A4 [extracellular]. Transport of Lipoxin A4, Proton Symport, no gene assigned. PMID 7810593.
- H+ [cytosol] + lipoxin B4 [cytosol] -> H+ [extracellular] + lipoxin B4 [extracellular]. Transport of Lipoxin B4, Proton Symport, no gene assigned. PMID 7810593. Closed in the default model.
- anandamide [cytosol] <-> anandamide [extracellular]. Transport of Anandamide, Diffusion, no gene assigned. PMID 15979096, 15930521.
- 5,6-EET [cytosol] + ATP [cytosol] + H2O [cytosol] -> ADP [cytosol] + H+ [cytosol] + Pi [cytosol] + 5,6-EET [extracellular]. Transport of 5, 6-EET, Active Transport, no gene assigned. PMID 9831619, 5555776, 23104810. Closed in the default model.
- 5,6-EET [cytosol] <-> 5,6-EET [extracellular]. Transport of 5, 6-EET, Diffusion, no gene assigned.
- 8,9-EET [cytosol] <-> 8,9-EET [extracellular]. Transport of 8, 9-EET, Diffusion, no gene assigned.
- 8,9-EET [cytosol] + ATP [cytosol] + H2O [cytosol] -> ADP [cytosol] + H+ [cytosol] + Pi [cytosol] + 8,9-EET [extracellular]. Transport of 8, 9-EET, Active Transport, no gene assigned. PMID 9831619, 5555776, 23104810. Closed in the default model.
- 9(10)-EpOME [cytosol] + ATP [cytosol] + H2O [cytosol] -> ADP [cytosol] + H+ [cytosol] + Pi [cytosol] + 9(10)-EpOME [extracellular]. Transport of 9 (10)-Epome, Active Transport, no gene assigned. PMID 9831619, 5555776, 23104810. Closed in the default model.
- 9(10)-EpOME [cytosol] <-> 9(10)-EpOME [extracellular]. Transport of 9 (10)-Epome, Diffusion, no gene assigned.
- 12(13)-EpOME [cytosol] + ATP [cytosol] + H2O [cytosol] -> ADP [cytosol] + H+ [cytosol] + Pi [cytosol] + 12(13)-EpOME [extracellular]. Transport of 12 (13)-Epome, FATP, no gene assigned. PMID 9831619, 5555776, 23104810. Closed in the default model.
- 12(13)-EpOME [cytosol] <-> 12(13)-EpOME [extracellular]. Transport of 12 (13)-Epome, Diffusion, no gene assigned.
- 6-oxo-prostaglandin F1alpha [endoplasmic reticulum] <-> 6-oxo-prostaglandin F1alpha [cytosol]. Transport of 6-Oxo-Prostaglandin F1Alpha, Intracellular, no gene assigned.
- ATP [cytosol] + H2O [cytosol] + 5beta-cholestane-3alpha,7alpha,12alpha,24s,25-pentol [cytosol] -> ADP [cytosol] + H+ [cytosol] + Pi [cytosol] + 5beta-cholestane-3alpha,7alpha,12alpha,24s,25-pentol [extracellular]. Transport of 5Beta-Cholestane-3Alpha, 7Alpha, 12Alpha, 24S, 25-Pentol, Active Transport, encoded by ABCB11 or ABCC3 or ABCC11. Closed in the default model.
- ATP [cytosol] + H2O [cytosol] + 8-Dehydrocholesterol [cytosol] -> ADP [cytosol] + H+ [cytosol] + Pi [cytosol] + 8-Dehydrocholesterol [extracellular]. Active Transport of 8-Dehydrocholesterol, no gene assigned. Closed in the default model.